Glycerolipid metabolism in Pseudomonas aeruginosa
Subsystem of Pseudomonas_aeruginosa_F34365_SEED_model (liaochen1988/Source_code_for_Pseudomonas_Metabolomics_Paper), a genome-scale metabolic model of Pseudomonas aeruginosa. It holds 4 reactions and 18 genes.
The model file names no subsystems; reactions are grouped by the subsystem or pathway that their identifiers have in BiGG, VMH, KEGG or MetaCyc, so a group may be only a fragment of its pathway.

- ATP + Glycerol <=> ADP + H+ + Glycerol-3-phosphate in the cytosol_0. ATP:glycerol 3-phosphotransferase (EC 2.7.1.30), encoded by fig|287.6616.peg.1461 or fig|287.6616.peg.1458 or fig|287.6616.peg.2042.
- NAD + Glycerol <=> NADH + H+ + D-Glyceraldehyde in the cytosol_0. Glycerol:NAD+ oxidoreductase (EC 1.1.1.-, 1.1.1.1, 1.1.1.21), encoded by fig|287.6616.peg.3212 or fig|287.6616.peg.5702 or fig|287.6616.peg.2894 or fig|287.6616.peg.4155 or fig|287.6616.peg.5952.
- H2O + NAD + D-Glyceraldehyde => NADH + 2 H+ + Glycerate in the cytosol_0. D-Glyceraldehyde:NAD+ oxidoreductase (EC 1.2.1.3), encoded by fig|287.6616.peg.1541 or fig|287.6616.peg.941 or fig|287.6616.peg.5833 or fig|287.6616.peg.2446 or fig|287.6616.peg.389 or fig|287.6616.peg.3076 or fig|287.6616.peg.773 or fig|287.6616.peg.3219 or fig|287.6616.peg.229.
- NAD + 1,3-Propanediol <=> NADH + H+ + 3-Hydroxypropanal in the cytosol_0. propane-1,3-diol:NAD+ 1-oxidoreductase (EC 1.1.1.202), encoded by fig|287.6616.peg.2967 or fig|287.6616.peg.2967.

Genes: fig|287.6616.peg.1461, fig|287.6616.peg.1458, fig|287.6616.peg.2042, fig|287.6616.peg.3212, fig|287.6616.peg.5702, fig|287.6616.peg.2894, fig|287.6616.peg.4155, fig|287.6616.peg.5952, fig|287.6616.peg.2967, fig|287.6616.peg.1541, fig|287.6616.peg.941, fig|287.6616.peg.5833, fig|287.6616.peg.2446, fig|287.6616.peg.389, fig|287.6616.peg.3076, fig|287.6616.peg.773, fig|287.6616.peg.3219, fig|287.6616.peg.229